One subsystem of EMBL GEMs Anaerovorax odorimutans DSM 5092, a genome-scale metabolic model of Anaerovorax odorimutans DSM 5092: 44 reactions and 9 genes.
The model file names no subsystems; reactions are grouped by the subsystem or pathway that their identifiers have in BiGG, VMH, KEGG or MetaCyc, so a group may be only a fragment of its pathway.

1. Acetyl-CoA C-acetyltransferase, EC 2.3.1.9
   2 Acetyl-CoA <-> Acetoacetyl-CoA + CoA  (cytosol)
   Genes: WP_027400433.1

2. 3-hydroxyacyl-CoA dehydrogenase (acetoacetyl-CoA), EC 1.1.1.35
   Acetoacetyl-CoA + H+ + NADH <-> (S)-3-Hydroxybutanoyl-CoA + NAD+  (cytosol)
   Genes: WP_027400268.1

3. 3-hydroxyacyl-CoA dehydratase (3-hydroxybutanoyl-CoA), EC 4.2.1.55
   (S)-3-Hydroxybutanoyl-CoA <-> Crotonoyl-CoA + H2O  (cytosol)
   Genes: WP_027398156.1

4. Acyl-CoA dehydrogenase (butanoyl-CoA), EC 1.3.99.3
   Butanoyl-CoA + FAD <-> Crotonoyl-CoA + FADH2  (cytosol)
   Genes: WP_084145975.1

5. 3-hydroxyacyl-CoA dehydrogenase (acetoacetyl-CoA), EC 1.1.1.35
   (S)-3-Hydroxybutanoyl-CoA + NAD+ -> Acetoacetyl-CoA + H+ + NADH  (cytosol)
   Genes: WP_084146030.1

6. Acetyl-CoA C-acyltransferase (butanoyl-CoA) (r), EC 2.3.1.9
   Acetyl-CoA + Butanoyl-CoA <-> 3-Oxohexanoyl-CoA + CoA  (cytosol)
   Genes: WP_027400433.1

7. 3-hydroxyacyl-CoA dehydrogenase (3-oxohexanoyl-CoA), EC 1.1.1.35
   3-Oxohexanoyl-CoA + H+ + NADH <-> (S)-3-Hydroxyhexanoyl-CoA + NAD+  (cytosol)
   Genes: WP_027400268.1

8. 3-hydroxyacyl-CoA dehydratase (3-hydroxyhexanoyl-CoA), EC 4.2.1.74
   (S)-3-Hydroxyhexanoyl-CoA <-> H2O + Trans-Hex-2-enoyl-CoA  (cytosol)
   Genes: WP_027398156.1

9. Acyl-CoA dehydrogenase (hexanoyl-CoA), EC 1.3.99.3
   FAD + Hexanoyl-CoA (n-C6:0CoA) <-> FADH2 + Trans-Hex-2-enoyl-CoA  (cytosol)
   Genes: WP_084145975.1

10. 3-hydroxyacyl-CoA dehydrogenase (3-oxohexanoyl-CoA), EC 1.1.1.35
   (S)-3-Hydroxyhexanoyl-CoA + NAD+ -> 3-Oxohexanoyl-CoA + H+ + NADH  (cytosol)
   Genes: WP_084146030.1

11. Acetyl-CoA C-acyltransferase (hexanoyl-CoA) (r), EC 2.3.1.9
   Acetyl-CoA + Hexanoyl-CoA (n-C6:0CoA) <-> 3-Oxooctanoyl-CoA + CoA  (cytosol)

12. 3-hydroxyacyl-CoA dehydrogenase (3-oxooctanoyl-CoA), EC 1.1.1.35
   3-Oxooctanoyl-CoA + H+ + NADH <-> (S)-3-Hydroxyoctanoyl-CoA + NAD+  (cytosol)
   Genes: WP_027400268.1

13. 3-hydroxyacyl-CoA dehydratase (3-hydroxyoctanoyl-CoA), EC 4.2.1.74
   (S)-3-Hydroxyoctanoyl-CoA <-> H2O + Trans-Oct-2-enoyl-CoA  (cytosol)
   Genes: WP_027398156.1

14. Acyl-CoA dehydrogenase (octanoyl-CoA), EC 1.3.99.3
   FAD + Octanoyl-CoA (n-C8:0CoA) <-> FADH2 + Trans-Oct-2-enoyl-CoA  (cytosol)
   Genes: WP_084145975.1

15. 3-hydroxyacyl-CoA dehydrogenase (3-oxooctanoyl-CoA), EC 1.1.1.35
   (S)-3-Hydroxyoctanoyl-CoA + NAD+ -> 3-Oxooctanoyl-CoA + H+ + NADH  (cytosol)
   Genes: WP_084146030.1

16. Acetyl-CoA carboxylase, EC 6.4.1.2
   Acetyl-CoA + ATP + Bicarbonate -> ADP + H+ + Malonyl-CoA + Phosphate  (cytosol)

17. Malonyl-CoA-ACP transacylase, EC 2.3.1.86
   Acyl carrier protein + Malonyl-CoA <-> CoA + Malonyl-[acyl-carrier protein]  (cytosol)
   Genes: WP_051280799.1 and WP_084145948.1

18. Beta-ketoacyl-ACP synthase, EC 2.3.1.86
   Acetyl-ACP + H+ + Malonyl-[acyl-carrier protein] -> Acyl carrier protein + Acetoacetyl-ACP + CO2  (cytosol)
   Genes: WP_027400386.1 or WP_084146027.1

19. Acetyl-CoA ACP transacylase, EC 2.3.1.86
   Acyl carrier protein + Acetyl-CoA <-> Acetyl-ACP + CoA  (cytosol)
   Genes: WP_084146027.1 or (WP_084145948.1 and WP_084146027.1)

20. Beta-ketoacyl-ACP synthase (2), EC 2.3.1.180
   Acetyl-CoA + H+ + Malonyl-[acyl-carrier protein] -> Acetoacetyl-ACP + CO2 + CoA  (cytosol)
   Genes: WP_084146027.1

21. Malonyl-ACP decarboxylase, EC 4.1.1.87
   H+ + Malonyl-[acyl-carrier protein] -> Acetyl-ACP + CO2  (cytosol)
   Genes: WP_084146027.1

22. Acyl-CoA dehydrogenase (decanoyl-CoA), EC 1.3.99.3
   Decanoyl-CoA (n-C10:0CoA) + FAD <-> Trans-Dec-2-enoyl-CoA + FADH2  (cytosol)
   Genes: WP_084145975.1

23. 3-hydroxyacyl-CoA dehydratase (3-hydroxydecanoyl-CoA), EC 4.2.1.74
   (S)-3-Hydroxydecanoyl-CoA <-> Trans-Dec-2-enoyl-CoA + H2O  (cytosol)
   Genes: WP_027398156.1

24. Acyl-CoA dehydrogenase (dodecanoyl-CoA), EC 1.3.99.3
   Dodecanoyl-CoA (n-C12:0CoA) + FAD -> Trans-Dodec-2-enoyl-CoA + FADH2  (cytosol)
   Genes: WP_084145975.1

25. 3-hydroxyacyl-CoA dehydratase (3-hydroxydodecanoyl-CoA), EC 4.2.1.74
   (S)-3-Hydroxydodecanoyl-CoA <-> Trans-Dodec-2-enoyl-CoA + H2O  (cytosol)
   Genes: WP_027398156.1

26. Acyl-CoA dehydrogenase (tetradecanoyl-CoA), EC 1.3.99.3
   FAD + Tetradecanoyl-CoA (n-C14:0CoA) <-> FADH2 + Trans-Tetradec-2-enoyl-CoA  (cytosol)
   Genes: WP_084145975.1

27. 3-cis-2-trans-enoyl-CoA isomerase, EC 5.3.3.8
   Tetradecenoyl-CoA (n-C14:1CoA) <-> Trans-Tetradec-2-enoyl-CoA  (cytosol)
   Genes: WP_027398156.1 or WP_084146030.1

28. 3-hydroxyacyl-CoA dehydratase (3-hydroxytetradecanoyl-CoA), EC 4.2.1.74
   (S)-3-Hydroxytetradecanoyl-CoA <-> H2O + Trans-Tetradec-2-enoyl-CoA  (cytosol)
   Genes: WP_027398156.1

29. Acyl-CoA dehydrogenase (hexadecanoyl-CoA), EC 1.3.99.3
   FAD + Palmitoyl-CoA (n-C16:0CoA) <-> FADH2 + Trans-Hexadec-2-enoyl-CoA  (cytosol)
   Genes: WP_084145975.1

30. 3-cis-2-trans-enoyl-CoA isomerase, EC 5.3.3.8
   Hexadecenoyl-CoA (n-C16:1CoA) <-> Trans-Hexadec-2-enoyl-CoA  (cytosol)
   Genes: WP_027398156.1 or WP_084146030.1

31. 3-hydroxyacyl-CoA dehydratase (3-hydroxyhexadecanoyl-CoA), EC 4.2.1.74
   (S)-3-Hydroxyhexadecanoyl-CoA <-> H2O + Trans-Hexadec-2-enoyl-CoA  (cytosol)
   Genes: WP_027398156.1

32. Acyl-CoA dehydrogenase (octadecanoyl-CoA)
   FAD + Stearoyl-CoA (n-C18:0CoA) <-> FADH2 + Trans-Octadec-2-enoyl-CoA  (cytosol)
   Genes: WP_084145975.1

33. 3-cis-2-trans-enoyl-CoA isomerase, EC 5.3.3.8
   Octadecenoyl-CoA (n-C18:1CoA) <-> Trans-Octadec-2-enoyl-CoA  (cytosol)
   Genes: WP_027398156.1 or WP_084146030.1

34. 3-hydroxyacyl-CoA dehydratase (3-hydroxyoctadecanoyl-CoA), EC 4.2.1.134
   (S)-3-Hydroxyoctadecanoyl-CoA <-> H2O + Trans-Octadec-2-enoyl-CoA  (cytosol)
   Genes: WP_027398156.1

35. 3-hydroxyacyl-CoA dehydrogenase (3-oxodecanoyl-CoA), EC 1.1.1.35
   3-Oxodecanoyl-CoA + H+ + NADH <-> (S)-3-Hydroxydecanoyl-CoA + NAD+  (cytosol)
   Genes: WP_027400268.1

36. 3-hydroxyacyl-CoA dehydrogenase (3-oxodecanoyl-CoA), EC 1.1.1.35
   (S)-3-Hydroxydecanoyl-CoA + NAD+ -> 3-Oxodecanoyl-CoA + H+ + NADH  (cytosol)
   Genes: WP_084146030.1

37. 3-hydroxyacyl-CoA dehydrogenase (3-oxododecanoyl-CoA), EC 1.1.1.35
   3-Oxododecanoyl-CoA + H+ + NADH <-> (S)-3-Hydroxydodecanoyl-CoA + NAD+  (cytosol)
   Genes: WP_027400268.1

38. 3-hydroxyacyl-CoA dehydrogenase (3-oxododecanoyl-CoA), EC 1.1.1.35
   (S)-3-Hydroxydodecanoyl-CoA + NAD+ -> 3-Oxododecanoyl-CoA + H+ + NADH  (cytosol)
   Genes: WP_084146030.1

39. 3-hydroxyacyl-CoA dehydrogenase (3-oxotetradecanoyl-CoA), EC 1.1.1.35
   3-Oxotetradecanoyl-CoA + H+ + NADH <-> (S)-3-Hydroxytetradecanoyl-CoA + NAD+  (cytosol)
   Genes: WP_027400268.1

40. 3-hydroxyacyl-CoA dehydrogenase (3-oxotetradecanoyl-CoA), EC 1.1.1.35
   (S)-3-Hydroxytetradecanoyl-CoA + NAD+ -> 3-Oxotetradecanoyl-CoA + H+ + NADH  (cytosol)
   Genes: WP_084146030.1

41. 3-hydroxyacyl-CoA dehydrogenase (3-oxohexadecanoyl-CoA), EC 1.1.1.35
   3-Oxohexadecanoyl-CoA + H+ + NADH <-> (S)-3-Hydroxyhexadecanoyl-CoA + NAD+  (cytosol)
   Genes: WP_027400268.1

42. 3-hydroxyacyl-CoA dehydrogenase (3-oxohexadecanoyl-CoA), EC 1.1.1.35
   (S)-3-Hydroxyhexadecanoyl-CoA + NAD+ -> 3-Oxohexadecanoyl-CoA + H+ + NADH  (cytosol)
   Genes: WP_084146030.1

43. 3-hydroxyacyl-CoA dehydrogenase (3-oxooctadecanoyl-CoA), peroxisomal, EC 1.1.1.35
   3-Oxooctadecanoyl-CoA + H+ + NADH <-> (S)-3-Hydroxyoctadecanoyl-CoA + NAD+  (cytosol)
   Genes: WP_027400268.1

44. 3-hydroxyacyl-CoA dehydrogenase (3-oxooctadecanoyl-CoA), EC 1.1.1.35
   (S)-3-Hydroxyoctadecanoyl-CoA + NAD+ -> 3-Oxooctadecanoyl-CoA + H+ + NADH  (cytosol)
   Genes: WP_084146030.1

Subsystem: Membrane Lipid Metabolism